One subsystem of Path2Models BMID000000140614, a genome-scale metabolic model of Lactobacillus brevis (strain ATCC 367 / JCM 1170): 18 reactions and 20 genes.
The model assigns no subsystems; reactions are grouped by the KEGG pathway of their KEGG reaction, so a group may be only a fragment of its pathway. Arrows are two-way because the pipeline did not curate directions.

- H(+) + nicotinamide + beta-D-ribose <-> beta-nicotinamide D-riboside + H2O in the intracellular. N-ribosylnicotinamide ribohydrolase (EC 3.2.2.1, 3.2.2.3), encoded by LVIS_0403 or LVIS_1816 or LVIS_2069. KEGG R01273.
- H2O + beta-nicotinamide D-ribonucleotide <-> beta-nicotinamide D-riboside + phosphate in the intracellular. Nicotinamide ribonucleotide phosphohydrolase (EC 3.1.3.5), encoded by LVIS_0040 or MetaCyc_GJ8S_40_MONOMER or MetaCyc_GJ8S_1186_MONOMER or MetaCyc_GJ8S_2142_MONOMER. KEGG R02323.
- H(+) + nicotinamide + alpha-D-ribose 1-phosphate(2-) <-> beta-nicotinamide D-riboside + phosphate in the intracellular. N-Ribosylnicotinamide:orthophosphate ribosyltransferase (EC 2.4.2.1), encoded by LVIS_1593. KEGG R02294.
- H(+) + hydrogen peroxide + Iminoaspartate <-> dioxygen + L-aspartate(1-) in the intracellular. L-aspartate:oxygen oxidoreductase (EC 1.4.3.16), no gene assigned. KEGG R00481.
- Iminoaspartate + glycerone phosphate <-> 2 H2O + quinolinate(2-) + phosphate in the intracellular. glycerone phosphate:iminosuccinate alkyltransferase (cyclizing) (EC 2.5.1.72), no gene assigned. KEGG R04292.
- 2 H(+) + 5-phosphoribosyl diphosphate + quinolinate(2-) <-> diphosphate(3-) + CO(2) + nicotinate beta-D-ribonucleotide in the intracellular. Nicotinate-nucleotide:pyrophosphate phosphoribosyltransferase (carboxylating) (EC 2.4.2.19), no gene assigned. KEGG R03348.
- nicotinate beta-D-ribonucleotide + H2O <-> beta-D-ribosylnicotinate + phosphate in the intracellular. Nicotinate D-ribonucleotide phosphohydrolase (EC 3.1.3.5), encoded by LVIS_0040. KEGG R03346.
- H(+) + nicotinate + alpha-D-ribose 1-phosphate(2-) <-> beta-D-ribosylnicotinate + phosphate in the intracellular. Nicotinate D-ribonucleoside:orthophosphate ribosyltransferase (EC 2.4.2.1), encoded by LVIS_1593. KEGG R02295.
- H(+) + nicotinate beta-D-ribonucleotide + ATP <-> diphosphate(3-) + deamido-NAD(2-) in the intracellular. ATP:nicotinamide-nucleotide adenylyltransferase (EC 2.7.7.1, 2.7.7.18), encoded by LVIS_1029 or MetaCyc_GJ8S_1029_MONOMER. KEGG R03005.
- H(+) + diphosphate(3-) + AMP + NAD(+) <-> NH4(+) + ATP + deamido-NAD(2-) in the intracellular. deamido-NAD+:ammonia ligase (AMP-forming) (EC 6.3.1.5, 6.3.5.1), encoded by LVIS_0544 or MetaCyc_GJ8S_544_MONOMER. KEGG R00189.
- H2O + ATP + deamido-NAD(2-) + L-glutamine zwitterion <-> H(+) + diphosphate(3-) + AMP + NAD(+) + L-glutamate in the intracellular. Deamido-NAD+:L-glutamine amido-ligase (AMP-forming) (EC 6.3.1.5, 6.3.5.1), encoded by LVIS_0544 or MetaCyc_GJ8S_544_MONOMER. KEGG R00257.
- H(+) + ATP + beta-nicotinamide D-ribonucleotide <-> diphosphate(3-) + NAD(+) in the intracellular. ATP:nicotinamide-nucleotide adenylyltransferase (EC 2.7.7.1, 2.7.7.18), encoded by LVIS_1029. KEGG R00137.
- H(+) + NADP(+) + ADP <-> ATP + NAD(+) in the intracellular. ATP:NAD+ 2'-phosphotransferase (EC 2.7.1.23), encoded by LVIS_1472 or MetaCyc_GJ8S_1472_MONOMER. KEGG R00104.
- NADPH + NAD(+) <-> NADH(2-) + NADP(+) in the intracellular. NADPH:NAD+ oxidoreductase (EC 1.6.1.1, 1.6.1.2), encoded by LVIS_1472. KEGG R00112.
- H2O + NADP(+) <-> NAD(+) + phosphate in the intracellular. NADP+ 2'-phosphohydrolase (EC 3.1.3.-), no gene assigned. KEGG R00118.
- H2O + NAD(+) <-> 2 H(+) + AMP + beta-nicotinamide D-ribonucleotide in the intracellular. NAD+ phosphohydrolase (EC 3.6.1.22, 3.6.1.9, 6.5.1.2), encoded by MetaCyc_GJ8S_40_MONOMER. KEGG R00103.
- H(+) + nicotinate + 5-phosphoribosyl diphosphate <-> diphosphate(3-) + nicotinate beta-D-ribonucleotide in the intracellular. Nicotinate D-ribonucleotide:diphosphate phosphoribosyltransferase (EC 2.4.2.11), encoded by LVIS_0543 or MetaCyc_GJ8S_543_MONOMER. KEGG R01724.
- H2O + nicotinamide <-> NH4(+) + nicotinate in the intracellular. Nicotinamide amidohydrolase (EC 3.5.1.19), encoded by MetaCyc_GJ8S_241_MONOMER or MetaCyc_GJ8S_921_MONOMER or MetaCyc_GJ8S_1426_MONOMER or MetaCyc_GJ8S_1914_MONOMER. KEGG R01268.

Subsystem: Nicotinate and nicotinamide metabolism